A KEGG organism pathway
Organism: Lactococcus lactis subsp. lactis CV56 (Prokaryotes > Bacteria > Bacilli > Lactococcus)
Genes are placed on KEGG's reference pathway by orthology. The organism may not use every step.

[Reaction sequence 1]
1. D-Fructose 6-phosphate => D-Glucosamine 6-phosphate. L-Glutamine + D-Fructose 6-phosphate <=> L-Glutamate + D-Glucosamine 6-phosphate (R00768, EC 2.6.1.16). Catalysed by glutamine---fructose-6-phosphate transaminase (isomerizing): glmS (CVCAS_0973).
2. D-Glucosamine 6-phosphate <=> alpha-D-Glucosamine 1-phosphate. alpha-D-Glucosamine 1-phosphate <=> D-Glucosamine 6-phosphate (R02060, EC 5.4.2.10). Catalysed by phosphoglucosamine mutase: glmM (CVCAS_0409).
3. alpha-D-Glucosamine 1-phosphate => N-Acetyl-alpha-D-glucosamine 1-phosphate. Acetyl-CoA + alpha-D-Glucosamine 1-phosphate <=> CoA + N-Acetyl-alpha-D-glucosamine 1-phosphate (R05332, EC 2.3.1.157). Catalysed by bifunctional UDP-N-acetylglucosamine pyrophosphorylase / glucosamine-1-phosphate N-acetyltransferase: glmU (CVCAS_1823).
4. N-Acetyl-alpha-D-glucosamine 1-phosphate => UDP-N-acetyl-alpha-D-glucosamine. UTP + N-Acetyl-alpha-D-glucosamine 1-phosphate <=> Diphosphate + UDP-N-acetyl-alpha-D-glucosamine (R00416, EC 2.7.7.23). Catalysed by bifunctional UDP-N-acetylglucosamine pyrophosphorylase / glucosamine-1-phosphate N-acetyltransferase: glmU.
5. UDP-N-acetyl-alpha-D-glucosamine => UDP-N-acetyl-3-(1-carboxyvinyl)-D-glucosamine. Phosphoenolpyruvate + UDP-N-acetyl-alpha-D-glucosamine <=> UDP-N-acetyl-3-(1-carboxyvinyl)-D-glucosamine + Orthophosphate (R00660, EC 2.5.1.7). Catalysed by UDP-N-acetylglucosamine 1-carboxyvinyltransferase: murA1 (CVCAS_0297), murA (CVCAS_0458).
6. UDP-N-acetyl-3-(1-carboxyvinyl)-D-glucosamine => UDP-N-acetylmuramate. UDP-N-acetylmuramate + NAD+ <=> UDP-N-acetyl-3-(1-carboxyvinyl)-D-glucosamine + NADH + H+ (R03191, EC 1.3.1.98). Catalysed by UDP-N-acetylmuramate dehydrogenase: murB (CVCAS_1134). Alternatively: UDP-N-acetylmuramate + NADP+ <=> UDP-N-acetyl-3-(1-carboxyvinyl)-D-glucosamine + NADPH + H+ (R03192, EC 1.3.1.98). Catalysed by UDP-N-acetylmuramate dehydrogenase: murB.

[Reaction sequence 2]
1. alpha-D-Galactose => alpha-D-Galactose 1-phosphate. ATP + alpha-D-Galactose <=> ADP + alpha-D-Galactose 1-phosphate (R01092, EC 2.7.1.6). Catalysed by galactokinase: galK (CVCAS_1969).
2. alpha-D-Galactose 1-phosphate <=> UDP-alpha-D-galactose. UDP-glucose + alpha-D-Galactose 1-phosphate <=> D-Glucose 1-phosphate + UDP-alpha-D-galactose (R00955, EC 2.7.7.12). Catalysed by UDPglucose--hexose-1-phosphate uridylyltransferase: galT (CVCAS_1968).

[Reaction sequence 3 (genes listed for only part of it)]
1. alpha-D-Glucose => alpha-D-Glucose 6-phosphate. ATP + alpha-D-Glucose <=> ADP + alpha-D-Glucose 6-phosphate (R01786, EC 2.7.1.2). Catalysed by glucokinase: glk (CVCAS_2012).
2. alpha-D-Glucose 6-phosphate <=> D-Glucose 1-phosphate. Reaction R00959. No gene is listed for this step.
3. D-Glucose 1-phosphate <=> UDP-glucose. UTP + D-Glucose 1-phosphate <=> Diphosphate + UDP-glucose (R00289, EC 2.7.7.9). Catalysed by UTP--glucose-1-phosphate uridylyltransferase: hasC (CVCAS_1306).

[Further reactions]
- D-Fructose 6-phosphate <=> D-Mannose 6-phosphate. D-Mannose 6-phosphate <=> D-Fructose 6-phosphate (R00772, EC 5.3.1.8). Catalysed by mannose-6-phosphate isomerase: manA (CVCAS_0732).
- UDP-glucose <=> UDP-alpha-D-galactose (R00291, EC 5.1.3.2). Catalysed by UDP-glucose 4-epimerase: galE (CVCAS_1965).
- D-Glucosamine 6-phosphate => D-Fructose 6-phosphate. D-Glucosamine 6-phosphate + H2O <=> D-Fructose 6-phosphate + Ammonia (R00765, EC 3.5.99.6). Catalysed by glucosamine-6-phosphate deaminase: nagB (CVCAS_1481).
- UDP-N-acetyl-alpha-D-glucosamine <=> UDP-N-acetyl-D-mannosamine (R00420, EC 5.1.3.14). Catalysed by UDP-N-acetylglucosamine 2-epimerase (non-hydrolysing): ymjF (CVCAS_1233).
- Chitin => N-Acetyl-D-glucosamine. Chitin + H2O <=> N-Acetyl-D-glucosamine + Chitin (R01206, EC 3.2.1.14). Catalysed by chitinase: chiA (CVCAS_1933).
- N-Acetyl-D-mannosamine 6-phosphate <=> N-Acetyl-D-glucosamine 6-phosphate. N-Acetyl-D-glucosamine 6-phosphate <=> N-Acetyl-D-mannosamine 6-phosphate (R02087, EC 5.1.3.9). Catalysed by N-acylglucosamine-6-phosphate 2-epimerase: nanE (CVCAS_1151).
- N-Acetyl-D-glucosamine 6-phosphate => D-Glucosamine 6-phosphate. N-Acetyl-D-glucosamine 6-phosphate + H2O <=> D-Glucosamine 6-phosphate + Acetate (R02059, EC 3.5.1.25). Catalysed by N-acetylglucosamine-6-phosphate deacetylase: nagA (CVCAS_1302).
- N-Acetyl-D-glucosamine => N-Acetyl-D-glucosamine 6-phosphate. Protein N(pi)-phospho-L-histidine + N-Acetyl-D-glucosamine <=> Protein histidine + N-Acetyl-D-glucosamine 6-phosphate (R05199, EC 2.7.1.193). Catalysed by sugar PTS system EIIA component: yedE (CVCAS_0411).
- Chitin => Chitobiose. Chitin + H2O <=> Chitobiose + Chitin (R02334, EC 3.2.1.14). Catalysed by chitinase: chiA.
- Chitobiose => N-Acetyl-D-glucosamine. Chitobiose + H2O <=> 2 N-Acetyl-D-glucosamine (R00022, EC 3.2.1.52). Catalysed by beta-N-acetylhexosaminidase: yejJ (CVCAS_0436); hexosaminidase: lnbA (CVCAS_1399).
- N-Acetylmuramic acid 6-phosphate <=> N-Acetyl-D-glucosamine 6-phosphate. (R)-Lactate + N-Acetyl-D-glucosamine 6-phosphate <=> N-Acetylmuramic acid 6-phosphate + H2O (R08555, EC 4.2.1.126). Catalysed by N-acetylmuramic acid 6-phosphate etherase: murQ (CVCAS_1102).
- N-Acetylmuramate => N-Acetylmuramic acid 6-phosphate. N-Acetylmuramate + Protein N(pi)-phospho-L-histidine <=> N-Acetylmuramic acid 6-phosphate + Protein histidine (R08559, EC 2.7.1.192). Catalysed by sugar PTS system EIIA component: yedE.
- alpha-D-Glucose 6-phosphate <=> beta-D-Fructose 6-phosphate (R02740, EC 5.3.1.9). Catalysed by glucose-6-phosphate isomerase: pgi (CVCAS_2197).
- alpha-D-Glucose 6-phosphate <=> D-Fructose 6-phosphate (R13199, EC 5.3.1.9). Catalysed by glucose-6-phosphate isomerase: pgi.
- D-Glucose 1-phosphate <=> ADP-glucose. ATP + D-Glucose 1-phosphate <=> Diphosphate + ADP-glucose (R00948, EC 2.7.7.27). Catalysed by glucose-1-phosphate adenylyltransferase: glgC (CVCAS_0651), glgD (CVCAS_0652).
- D-Glucose 1-phosphate => dTDP-glucose. dTTP + D-Glucose 1-phosphate <=> Diphosphate + dTDP-glucose (R02328, EC 2.7.7.24). Catalysed by glucose-1-phosphate thymidylyltransferase: rmlA (CVCAS_0173).
- 1,4-beta-D-Xylan => D-Xylose. D-Xylose + 1,4-beta-D-Xylan <=> 1,4-beta-D-Xylan + H2O (R01433, EC 3.2.1.37). Catalysed by xylan 1,4-beta-xylosidase: xynB (CVCAS_1410).
- D-Mannose => D-Mannose 6-phosphate. Protein N(pi)-phospho-L-histidine + D-Mannose <=> Protein histidine + D-Mannose 6-phosphate (R02630, EC 2.7.1.191). Catalysed by mannose PTS system EIIAB component: ptnAB (CVCAS_1616); mannose PTS system EIIC component: ptnC (CVCAS_1617); mannose PTS system EIID component: ptnD (CVCAS_1618).
- D-Fructose => D-Fructose 6-phosphate. ATP + D-Fructose <=> ADP + D-Fructose 6-phosphate (R00760, EC 2.7.1.4). Catalysed by fructokinase: scrK (CVCAS_0603), fruK (CVCAS_1393).
- D-Glucose => alpha-D-Glucose 6-phosphate. Protein N(pi)-phospho-L-histidine + D-Glucose <=> Protein histidine + alpha-D-Glucose 6-phosphate (R02738, EC 2.7.1.199). Catalysed by sugar PTS system EIIA component: yedE.

Name of this pathway: Amino sugar and nucleotide sugar metabolism - Lactococcus lactis subsp. lactis CV56
KEGG pathway llt00520
Class: Metabolism > Glycan biosynthesis and metabolism

[Modules complete in this genome]
- UDP-Gal biosynthesis, Gal => UDP-Gal (M00554)
- UDP-GlcNAc biosynthesis, prokaryotes, Fru-6P => UDP-GlcNAc (M00909)
- UDP-MurNAc biosynthesis, Fru-6P => UDP-MurNAc (M00995)
